# Cardiolipin Biosynthesis CL(i-12:0/a-25:0/i-19:0/a-21:0)[rac] (SMP0372076)

Organism: Homo sapiens
Category: Metabolite Pathway / Metabolic

## Summary
Cardiolipin (CL) is an important component of the inner mitochondrial membrane where it constitutes about 20% of the total lipid composition. It is essential for the optimal function of numerous enzymes that are involved in mitochondrial energy metabolism (Wikipedia). Cardiolipin biosynthesis occurs mainly in the mitochondria, but there also exists an alternative synthesis route for CDP-diacylglycerol that takes place in the endoplasmic reticulum. This second route may supplement this pathway. All membrane-localized enzymes are coloured dark green in the image. First, dihydroxyacetone phosphate (or glycerone phosphate) from glycolysis is used by the cytosolic enzyme glycerol-3-phosphate dehydrogenase [NAD(+)] to synthesize sn-glycerol 3-phosphate. Second, the mitochondrial outer membrane enzyme glycerol-3-phosphate acyltransferase esterifies an acyl-group to the sn-1 position of sn-glycerol 3-phosphate to form 1-acyl-sn-glycerol 3-phosphate (lysophosphatidic acid or LPA). Third, the enzyme 1-acyl-sn-glycerol-3-phosphate acyltransferase converts LPA into phosphatidic acid (PA or 1,2-diacyl-sn-glycerol 3-phosphate) by esterifying an acyl-group to the sn-2 position of the glycerol backbone. PA is then transferred to the inner mitochondrial membrane to continue cardiolipin synthesis. Fourth, magnesium-dependent phosphatidate cytidylyltransferase catalyzes the conversion of PA into CDP-diacylglycerol. Fifth, CDP-diacylglycerol--glycerol-3-phosphate 3-phosphatidyltransferase synthesizes phosphatidylglycerophosphate (PGP). Sixth, phosphatidylglycerophosphatase and protein-tyrosine phosphatase dephosphorylates PGP to form phosphatidylglycerol (PG). Last, cardiolipin synthase catalyzes the synthesis of cardiolipin by transferring a phosphatidyl group from a second CDP-diacylglycerol to PG. It requires a divalent metal cation cofactor.

## Reactions among these elements
1. Dihydroxyacetone phosphate + NADH => Glycerol 3-phosphate + NAD; catalysed by Glycerol-3-phosphate dehydrogenase [NAD(+)], cytoplasmic (GPD1)
2. Isododecanoyl-CoA + Glycerol 3-phosphate => Coenzyme A + LysoPA(i-12:0/0:0); catalysed by Glycerol-3-phosphate acyltransferase (GPAM)
3. LysoPA(i-12:0/0:0) + Anteisopentacosanoyl-CoA => PA(i-12:0/a-25:0) + Coenzyme A; catalysed by 1-Acyl-sn-glycerol-3-phosphate acyltransferase epsilon (AGPAT5)
4. Cytidine triphosphate + PA(i-12:0/a-25:0) => Pyrophosphate + CDP-DG(i-12:0/a-25:0); catalysed by Phosphatidate cytidylyltransferase 2 (CDS2)
5. CDP-DG(i-12:0/a-25:0) + Glycerol 3-phosphate => PGP(i-12:0/a-25:0) + Cytidine monophosphate; catalysed by CDP-diacylglycerol--glycerol-3-phosphate 3-phosphatidyltransferase, mitochondrial (PGS1)

## Proteins
Glycerol-3-phosphate dehydrogenase [NAD(+)], cytoplasmic (GPD1, P21695); 1-Acyl-sn-glycerol-3-phosphate acyltransferase epsilon (AGPAT5, Q9NUQ2); Phosphatidate cytidylyltransferase 2 (CDS2, O95674); CDP-diacylglycerol--glycerol-3-phosphate 3-phosphatidyltransferase, mitochondrial (PGS1, Q32NB8); Phosphatidylglycerophosphatase and protein-tyrosine phosphatase 1 (PTPMT1, Q8WUK0); Cardiolipin synthase (CRLS1, Q9UJA2); Glycerol-3-phosphate acyltransferase

## Genes in the diagram
GPAM

## Metabolites
Anteisopentacosanoyl-CoA; CDP-DG(i-12:0/a-25:0); CDP-DG(i-19:0/a-21:0); Coenzyme A; Cytidine monophosphate; Cytidine triphosphate; Dihydroxyacetone phosphate; Glycerol 3-phosphate; Hydrogen Ion; Isododecanoyl-CoA; LysoPA(i-12:0/0:0); NAD; NADH; PA(i-12:0/a-25:0); PG(16:0/16:0); PGP(i-12:0/a-25:0); Phosphate; Pyrophosphate; Water

## References
PMID 16678169, PMID 21173190, PMID 22409430, PMID 18238778, PMID 24549054, PMID 7772607, PMID 14702039, PMID 17974005